One subsystem of Published model iVM679, a genome-scale metabolic model of an organism that the file does not name: 1 reaction.
The model file names no subsystems; reactions are grouped by the subsystem or pathway that their identifiers have in BiGG, VMH, KEGG or MetaCyc, so a group may be only a fragment of its pathway.

1. anthranilate synthase 2, EC 4.1.3.27
   chor + nh4 => anth + h2o + h + pyr  (cytoplasm)

Subsystem: Phenylalanine, tyrosine and tryptophan biosynthesis